One subsystem of Methylobacillus flagellatus KT SEED model (ModelSEED/ProjectNotebooks), a genome-scale metabolic model of Methylobacillus flagellatus KT: 3 reactions and 2 genes.

reaction | equation | compartment | EC | gene rule | PMID
MECDPDH | NADH + H+ + 2-C-methyl-D-erythritol2-4-cyclodiphosphate → H2O + NAD + 1-Hydroxy-2-methyl-2-butenyl 4-diphosphate | cytosol | - | peg.1646 | -
1-hydroxy-2-methyl-2-(E)-butenyl 4-diphosphate reductase (ipdp) | NADH + H+ + 1-Hydroxy-2-methyl-2-butenyl 4-diphosphate → H2O + NAD + Isopentenyldiphosphate | cytosol | 1.17.1.2 | peg.2460 | -
1-hydroxy-2-methyl-2-(E)-butenyl 4-diphosphate reductase (dmpp) | NADH + H+ + 1-Hydroxy-2-methyl-2-butenyl 4-diphosphate → H2O + NAD + DMAPP | cytosol | 1.17.1.2 | peg.2460 | -

Subsystem: Isoprenoid Biosynthesis